# Cationic antimicrobial peptide (CAMP) resistance - Janthinobacterium sp. Marseille
KEGG pathway mms01503
Organism: Janthinobacterium sp. Marseille (Prokaryotes > Bacteria > Betaproteobacteria > Janthinobacterium)
Derived from the reference map by orthology, which does not show that the pathway is active here.
Only part of this genome's gene assignments is listed here.
Class: Human Diseases > Drug resistance: antimicrobial

Cationic antimicrobial peptides (CAMPs) play an important role in host defense against microbial infection and are key components of the innate immune response. These are found among all classes of life ranging from prokaryotes to humans. In addition to the natural peptides, thousands of synthetic variants have been produced. CAMPs weaken the integrity of the bacterial inner and outer membranes and subsequently kill bacterial cells. On the other hand, bacteria have developed a number of mechanisms against CAMPs. These resistance mechanisms include decreased affinity to CAMPs by substitution of anionic cell surface constituents with cationic molecules; biosynthesis and crosslinking of cell envelope components; external trapping mechanisms that bind or neutralize the CAMPs by direct secretion of proteins, or the release of CAMPs binding molecules from the host cell surface; membrane efflux pumps; and production of peptidases.

Interactions and regulation (reference wiring, genes placed by orthology):
- acrA1/acrA2/acrA5 binds acrB1/acrB2/acrB3.
- The complex of acrA1/acrA2/acrA5 + acrB1/acrB2/acrB3 binds tolC6.
- lpxA activates KDO2-lipid A.

Genes:
- lpxA (mma_2046): UDP-N-acetylglucosamine acyltransferase [K00677; EC 2.3.1.129]
- amiA (mma_0464): N-acetylmuramoyl-L-alanine amidase [K01448; EC 3.5.1.28]
- acrA1 (mma_0021): membrane fusion protein, multidrug efflux system [K03585]
- acrA2 (mma_0051): membrane fusion protein, multidrug efflux system [K03585]
- acrA5 (mma_2936): acriflavin resistance lipoprotein A precursor [K03585]
- dsbA (mma_0115): protein dithiol oxidoreductase (disulfide-forming) [K03673; EC 1.8.4.15]
- yjdB (mma_0057): lipid A ethanolaminephosphotransferase [K03760; EC 2.7.8.43]
- mma_1764: lipid A ethanolaminephosphotransferase [K03760; EC 2.7.8.43]
- ppiB1 (mma_2109): peptidyl-prolyl cis-trans isomerase A (cyclophilin A) [K03767; EC 5.2.1.8]
- mucD1 (mma_1365): serine protease Do [K04771; EC 3.4.21.107]
- tolC6 (mma_2934): outer membrane protein, tolC-like [K12340]
- acrB1 (mma_0020): multidrug efflux pump [K18138]
- acrB2 (mma_0052): multidrug efflux pump [K18138]
- acrB3 (mma_2937): acriflavin resistance transmembrane protein [K18138]
